Methylglyoxal Metabolism in an organism or community that the file does not name
Subsystem of S_salivarius (behzadk/ParaGEM), a genome-scale metabolic model of an organism or community that the file does not name. It holds 6 reactions and 6 genes.
The model file names no subsystems; reactions are grouped by the subsystem or pathway that their identifiers have in BiGG, VMH, KEGG or MetaCyc, so a group may be only a fragment of its pathway.

- Dihydroxyacetone phosphate => Methylglyoxal + Phosphate in the cytosol. Methylglyoxal synthase (EC 4.2.3.3), spontaneous (no gene).
- H+ + Methylglyoxal + NADPH => Acetol + NADP+ in the cytosol. Aldose reductase (methylglyoxal) (EC 1.1.1.-), encoded by DSM20560_00825 or DSM20560_01244.
- H+ + Methylglyoxal + NADH => D-Lactaldehyde + NAD+ in the cytosol. D-Lactaldehyde:NAD+ 1-oxidoreductase (EC 1.1.1.79), encoded by DSM20560_00797.
- H+ + D-Lactaldehyde + NADH <=> (R)-Propane-1,2-diol + NAD+ in the cytosol. Lacaldehyde reductase (R-propane-1,2-diol forming) (EC 1.1.1.77), no gene assigned.
- Reduced glutathione + Methylglyoxal => (R)-S-Lactoylglutathione in the cytosol. Lactoylglutathione lyase (EC 4.4.1.5), encoded by DSM20560_00664 or DSM20560_00937.
- H2O + (R)-S-Lactoylglutathione => Reduced glutathione + H+ + D-Lactate in the cytosol. Hydroxyacylglutathione hydrolase (EC 3.1.2.6), encoded by DSM20560_00980.

Genes: DSM20560_00825, DSM20560_01244, DSM20560_00980, DSM20560_00797, DSM20560_00664, DSM20560_00937